Path2Models BMID000000140538: Phosphonate and phosphinate metabolism
Organism: Pediococcus pentosaceus (strain ATCC 25745 / 183-1w)
2 reactions and 2 genes.
The model assigns no subsystems; reactions are grouped by the KEGG pathway of their KEGG reaction, so a group may be only a fragment of its pathway. Arrows are two-way because the pipeline did not curate directions.

reaction | equation | compartment | EC | gene rule | PMID
CTP:choline-phosphate cytidylyltransferase | diphosphate(3-) + CMP-N-trimethyl-2-aminoethylphosphonate <=> CTP(3-) + N-Trimethyl-2-aminoethylphosphonate | intracellular | 2.7.7.15 | tagD [PEPE_0602] | -
acetyl-CoA:demethylphosphinothricin N-acetyltransferase | H(+) + CoA + N-acetyl demethylphosphinothricin <=> acetyl-CoA(4-) + demethyl-phosphinothricin | intracellular | 2.3.1.- | PEPE_RS06580 [PEPE_1357] | -

Genes: tagD, PEPE_RS06580